One subsystem of P2_C2 (Mvgnu/glyclact), a genome-scale metabolic model of an organism or community that the file does not name: 47 reactions and 24 genes.
The model file names no subsystems; reactions are grouped by the subsystem or pathway that their identifiers have in BiGG, VMH, KEGG or MetaCyc, so a group may be only a fragment of its pathway.

- 2 D-Alanine + ATP <-> ADP + D-Alanyl-D-alanine + H+ + Phosphate in the cytosol. D-alanine-D-alanine ligase (reversible) (EC 6.3.2.4), encoded by IIHBOHIA_02380 or IIHBOHIA_03152.
- D-Alanyl-D-alanine + ATP + UDP-N-acetylmuramoyl-L-alanyl-D-gamma-glutamyl-meso-2,6-diaminopimelate -> ADP + H+ + Phosphate + UDP-N-acetylmuramoyl-L-alanyl-D-glutamyl-meso-2,6-diaminopimeloyl-D-alanyl-D-alanine in the cytosol. UDP-N-acetylmuramoyl-L-alanyl-D-glutamyl-meso-2,6-diaminopimeloyl-D-alanyl-D-alanine synthetase (EC 6.3.2.10), encoded by IIHBOHIA_03694.
- Undecaprenyl phosphate + UDP-N-acetylmuramoyl-L-alanyl-D-glutamyl-meso-2,6-diaminopimeloyl-D-alanyl-D-alanine -> Undecaprenyl-diphospho-N-acetylmuramoyl-L-alanyl-D-glutamyl-meso-2,6-diaminopimeloyl-D-alanyl-D-alanine + UMP in the cytosol. Phospho-N-acetylmuramoyl-pentapeptide-transferase (meso-2,6-diaminopimelate) (EC 2.7.8.13), encoded by IIHBOHIA_03693.
- UDP-N-acetyl-D-glucosamine + Undecaprenyl-diphospho-N-acetylmuramoyl-L-alanyl-D-glutamyl-meso-2,6-diaminopimeloyl-D-alanyl-D-alanine -> H+ + Undecaprenyl-diphospho-N-acetylmuramoyl-(N-acetylglucosamine)-L-ala-D-glu-meso-2,6-diaminopimeloyl-D-ala-D-ala + UDP in the cytosol. UDP-N-acetylglucosamine-N-acetylmuramyl-(pentapeptide)pyrophosphoryl-undecaprenol N-acetylglucosamine transferase (EC 2.4.1.227), encoded by IIHBOHIA_03690.
- ATP [cytosol] + Coenzyme A [cytosol] + Decanoate (n-C10:0) [periplasm] + H+ [periplasm] -> AMP [cytosol] + Decanoyl-CoA (n-C10:0CoA) [cytosol] + H+ [cytosol] + Diphosphate [cytosol]. Fatty-acid-CoA ligase (decanoate transport via vectoral Co-A coupling), encoded by IIHBOHIA_00066.
- Decanoyl-CoA (n-C10:0CoA) + H2O -> Coenzyme A + Decanoate (n-C10:0) + H+ in the cytosol. Fatty-acid-CoA thioesterase (decanoate) (EC 3.1.2.2), encoded by IIHBOHIA_02903.
- ATP [cytosol] + Coenzyme A [cytosol] + Dodecanoate (n-C12:0) [periplasm] + H+ [periplasm] -> AMP [cytosol] + Dodecanoyl-CoA (n-C12:0CoA) [cytosol] + H+ [cytosol] + Diphosphate [cytosol]. Fatty-acid-CoA ligase (dodecanoate transport via vectoral Co-A coupling), encoded by IIHBOHIA_00066.
- Dodecanoyl-CoA (n-C12:0CoA) + H2O -> Coenzyme A + Dodecanoate (n-C12:0) + H+ in the cytosol. Fatty-acid-CoA thioesterase (dodecanoate) (EC 3.1.2.2), encoded by IIHBOHIA_02903.
- Acyl carrier protein + ATP + Dodecanoate (n-C12:0) -> AMP + Dodecanoyl-ACP (n-C12:0ACP) + Diphosphate in the cytosol. Acyl-[acyl-carrier-protein] synthetase  (n-C12:0) (EC 6.2.1.), no gene assigned.
- Dodecanoyl-ACP (n-C12:0ACP) + H2O -> Acyl carrier protein + Dodecanoate (n-C12:0) + H+ in the cytosol. Fatty-acyl-ACP hydrolase (EC 3.1.2.21), encoded by IIHBOHIA_01703.
- Acyl carrier protein + ATP + Tetradecenoate (n-C14:1) -> AMP + Diphosphate + Cis-tetradec-7-enoyl-[acyl-carrier protein] (n-C14:1) in the cytosol. Acyl-[acyl-carrier-protein] synthetase  (n-C14:1) (EC 6.2.1.20), no gene assigned.
- H2O + Cis-tetradec-7-enoyl-[acyl-carrier protein] (n-C14:1) -> Acyl carrier protein + H+ + Tetradecenoate (n-C14:1) in the cytosol. Fatty-acyl-ACP hydrolase (EC 3.1.2.14), encoded by IIHBOHIA_01703.
- Acyl carrier protein + ATP + Hexadecenoate (n-C16:1) -> AMP + Cis-hexadec-9-enoyl-[acyl-carrier protein] (n-C16:1) + Diphosphate in the cytosol. Acyl-[acyl-carrier-protein] synthetase  (n-C16:1), no gene assigned.
- H2O + Cis-hexadec-9-enoyl-[acyl-carrier protein] (n-C16:1) -> Acyl carrier protein + H+ + Hexadecenoate (n-C16:1) in the cytosol. Fatty-acyl-ACP hydrolase (EC 3.1.2.14), encoded by IIHBOHIA_01703.
- ATP [cytosol] + Coenzyme A [cytosol] + H+ [periplasm] + Tetradecanoate (n-C14:0) [periplasm] -> AMP [cytosol] + H+ [cytosol] + Diphosphate [cytosol] + Tetradecanoyl-CoA (n-C14:0CoA) [cytosol]. Fatty-acid-CoA ligase (tetradecanoate transport via vectoral Co-A coupling), encoded by IIHBOHIA_00066.
- H2O + Tetradecanoyl-CoA (n-C14:0CoA) -> Coenzyme A + H+ + Tetradecanoate (n-C14:0) in the cytosol. Fatty-acid-CoA thioesterase (tetradecanoate) (EC 3.1.2.2), encoded by IIHBOHIA_02903.
- ATP [cytosol] + Coenzyme A [cytosol] + H+ [periplasm] + Tetradecenoate (n-C14:1) [periplasm] -> AMP [cytosol] + H+ [cytosol] + Diphosphate [cytosol] + Tetradecenoyl-CoA (n-C14:1CoA) [cytosol]. Fatty-acid-CoA ligase (tetradecenoate transport via vectoral Co-A coupling), encoded by IIHBOHIA_00066.
- H2O + Tetradecenoyl-CoA (n-C14:1CoA) -> Coenzyme A + H+ + Tetradecenoate (n-C14:1) in the cytosol. Fatty-acid-CoA thioesterase (tetradecenoate), encoded by IIHBOHIA_02903.
- ATP [cytosol] + Coenzyme A [cytosol] + H+ [periplasm] + Hexadecanoate (n-C16:0) [periplasm] -> AMP [cytosol] + H+ [cytosol] + Palmitoyl-CoA (n-C16:0CoA) [cytosol] + Diphosphate [cytosol]. Fatty-acid-CoA ligase (hexadecanoate transport via vectoral Co-A coupling), encoded by IIHBOHIA_00066.
- H2O + Palmitoyl-CoA (n-C16:0CoA) -> Coenzyme A + H+ + Hexadecanoate (n-C16:0) in the cytosol. Fatty-acid-CoA thioesterase (hexadecanoate) (EC 3.1.2.2, 3.1.2.22), encoded by IIHBOHIA_02903.
- ATP [cytosol] + Coenzyme A [cytosol] + H+ [periplasm] + Hexadecenoate (n-C16:1) [periplasm] -> AMP [cytosol] + H+ [cytosol] + Hexadecenoyl-CoA (n-C16:1CoA) [cytosol] + Diphosphate [cytosol]. Fatty-acid-CoA ligase (hexadecenoate transport via vectoral Co-A coupling), encoded by IIHBOHIA_00066.
- H2O + Hexadecenoyl-CoA (n-C16:1CoA) -> Coenzyme A + H+ + Hexadecenoate (n-C16:1) in the cytosol. Fatty-acid-CoA thioesterase (hexadecenoate), encoded by IIHBOHIA_02903.
- ATP [cytosol] + Coenzyme A [cytosol] + H+ [periplasm] + Octadecanoate (n-C18:0) [periplasm] -> AMP [cytosol] + H+ [cytosol] + Diphosphate [cytosol] + Stearoyl-CoA (n-C18:0CoA) [cytosol]. Fatty-acid-CoA ligase (octadecanoate transport via vectoral Co-A coupling), encoded by IIHBOHIA_00066.
- H2O + Stearoyl-CoA (n-C18:0CoA) -> Coenzyme A + H+ + Octadecanoate (n-C18:0) in the cytosol. Fatty-acid-CoA thioesterase (octadecanoate) (EC 3.1.2.2), encoded by IIHBOHIA_02903.
- ATP [cytosol] + Coenzyme A [cytosol] + H+ [periplasm] + Octadecenoate (n-C18:1) [periplasm] -> AMP [cytosol] + H+ [cytosol] + Octadecenoyl-CoA (n-C18:1CoA) [cytosol] + Diphosphate [cytosol]. Fatty-acid-CoA ligase (octadecenoate transport via vectoral Co-A coupling), encoded by IIHBOHIA_00066.
- H2O + Octadecenoyl-CoA (n-C18:1CoA) -> Coenzyme A + H+ + Octadecenoate (n-C18:1) in the cytosol. Fatty-acid-CoA thioesterase (octadecenoate), encoded by IIHBOHIA_02903.
- ATP [cytosol] + Coenzyme A [cytosol] + H+ [periplasm] + Hexanoate (n-C6:0) [periplasm] -> AMP [cytosol] + H+ [cytosol] + Hexanoyl-CoA (n-C6:0CoA) [cytosol] + Diphosphate [cytosol]. Fatty-acid-CoA ligase (hexanoate transport via vectoral Co-A coupling), encoded by IIHBOHIA_00066.
- H2O + Hexanoyl-CoA (n-C6:0CoA) -> Coenzyme A + H+ + Hexanoate (n-C6:0) in the cytosol. Fatty-acid-CoA thioesterase (hexanoate), encoded by IIHBOHIA_02903.
- ATP [cytosol] + Coenzyme A [cytosol] + H+ [periplasm] + Octanoate (n-C8:0) [periplasm] -> AMP [cytosol] + H+ [cytosol] + Octanoyl-CoA (n-C8:0CoA) [cytosol] + Diphosphate [cytosol]. Fatty-acid-CoA ligase (octanoate transport via vectoral Co-A coupling), encoded by IIHBOHIA_00066.
- H2O + Octanoyl-CoA (n-C8:0CoA) -> Coenzyme A + H+ + Octanoate (n-C8:0) in the cytosol. Fatty-acid-CoA thioesterase (octanoate), encoded by IIHBOHIA_02903.
- Acetyl-CoA + D-Glucosamine 1-phosphate -> N-Acetyl-D-glucosamine 1-phosphate + Coenzyme A + H+ in the cytosol. Glucosamine-1-phosphate N-acetyltransferase (EC 2.3.1.157, 2.3.1.4), no gene assigned.
- N-Acetyl-D-glucosamine 1-phosphate + H+ + UTP -> Diphosphate + UDP-N-acetyl-D-glucosamine in the cytosol. UDP-N-acetylglucosamine diphosphorylase (EC 2.7.7.23), encoded by IIHBOHIA_00683.
- Phosphoenolpyruvate + UDP-N-acetyl-D-glucosamine -> Phosphate + UDP-N-acetyl-3-O-(1-carboxyvinyl)-D-glucosamine in the cytosol. UDP-N-acetylglucosamine 1-carboxyvinyltransferase (EC 2.5.1.7), encoded by IIHBOHIA_01600 or IIHBOHIA_03164.
- H+ + Nicotinamide adenine dinucleotide phosphate - reduced + UDP-N-acetyl-3-O-(1-carboxyvinyl)-D-glucosamine -> Nicotinamide adenine dinucleotide phosphate + UDP-N-acetylmuramate in the cytosol. UDP-N-acetylenolpyruvoylglucosamine reductase (EC 1.3.1.98), encoded by IIHBOHIA_00475 or IIHBOHIA_01699.
- L-Alanine + ATP + UDP-N-acetylmuramate -> ADP + H+ + Phosphate + UDP-N-acetylmuramoyl-L-alanine in the cytosol. UDP-N-acetylmuramoyl-L-alanine synthetase (EC 6.3.2.8), encoded by IIHBOHIA_03689.
- ATP + D-Glutamate + UDP-N-acetylmuramoyl-L-alanine -> ADP + H+ + Phosphate + UDP-N-acetylmuramoyl-L-alanyl-D-glutamate in the cytosol. UDP-N-acetylmuramoyl-L-alanyl-D-glutamate synthetase (EC 6.3.2.9), encoded by IIHBOHIA_03692.
- Meso-2,6-Diaminoheptanedioate + ATP + UDP-N-acetylmuramoyl-L-alanyl-D-glutamate -> ADP + H+ + Phosphate + UDP-N-acetylmuramoyl-L-alanyl-D-gamma-glutamyl-meso-2,6-diaminopimelate in the cytosol. UDP-N-acetylmuramoyl-L-alanyl-D-glutamyl-meso-2,6-diaminopimelate synthetase (EC 6.3.2.13), encoded by IIHBOHIA_03695.
- D-Glucose 1-phosphate + H+ + UTP -> Diphosphate + UDPglucose in the cytosol. UTP-glucose-1-phosphate uridylyltransferase (irreversible) (EC 2.7.7.64, 2.7.7.9), encoded by IIHBOHIA_02586.
- D-Fructose 6-phosphate + L-Glutamine -> D-Glucosamine 6-phosphate + L-Glutamate in the cytosol. Glutamine-fructose-6-phosphate transaminase (EC 2.6.1.16), encoded by IIHBOHIA_01621.
- D-Glucosamine 1-phosphate <-> D-Glucosamine 6-phosphate in the cytosol. Phosphoglucosamine mutase (EC 5.4.2.10), encoded by IIHBOHIA_01625.
- D-Glutamate <-> L-Glutamate in the cytosol. Glutamate racemase (EC 5.1.1.3), encoded by IIHBOHIA_01204.
- H2O + 1D-myo-Inositol 1-phosphate -> Myo-Inositol + Phosphate in the cytosol. Myo-inositol 1-phosphatase (EC 3.1.3.25), encoded by IIHBOHIA_00904 or IIHBOHIA_01505.
- H2O + Undecaprenyl diphosphate -> H+ + Phosphate + Undecaprenyl phosphate in the cytosol. Undecaprenyl-diphosphatase, encoded by IIHBOHIA_04026.
- Undecaprenyl phosphate [extracellular space] -> Undecaprenyl phosphate [cytosol]. Undecaprenyl phosphate transport (external to cytoplasm), no gene assigned.
- GDP-D-mannose + H2O -> GDP + H+ + D-Mannose in the cytosol. GDP-mannose mannosyl hydrolase, no gene assigned.
- GDP-D-mannose + H2O -> GMP + 2 H+ + D-Mannose 1-phosphate in the cytosol. GDP-mannose phyrophosphatase (EC 3.6.1.-, 3.6.1.21), no gene assigned.
- GDP + H+ + D-Mannose 1-phosphate -> GDP-D-mannose + Phosphate in the cytosol. Mannose-1-phosphate guanylyltransferase (GDP) (EC 2.7.7.22), encoded by IIHBOHIA_01119.

Subsystem: Cell Envelope Biosynthesis